blankName (saracardoso/Metabolic_Models): Fatty acid biosynthesis (unsaturated)
Organism: Homo sapiens
32 reactions and 15 genes.

- H+ + malonyl-CoA + oleoyl-CoA => 3-oxo-11-cis-eicosenoyl-CoA + CO2 + CoA in the cytosol. MAR02305 (EC 2.3.1.199), encoded by ELOVL5 or ELOVL1 or ELOVL4 or ELOVL3 or ELOVL7 or ELOVL6 or ELOVL2. PMID 10970790.
- 3-oxo-11-cis-eicosenoyl-CoA + H+ + NADPH => 3(S)-hydroxy-11-cis-eicosenoyl-CoA + NADP+ in the cytosol. MAR02307 (EC 1.1.1.330), encoded by HSD17B12. PMID 10970790.
- 3(S)-hydroxy-11-cis-eicosenoyl-CoA => H2O + trans,cis-2,11-eicosadienoyl-CoA in the cytosol. MAR02309 (EC 4.2.1.134), encoded by HACD3 or HIGD2A or HACD1 or HACD4 or HACD2. PMID 10970790.
- H+ + NADPH + trans,cis-2,11-eicosadienoyl-CoA => (11Z)-eicosenoyl-CoA + NADP+ in the cytosol. MAR02311 (EC 1.3.1.93), encoded by TECR or TECRL. PMID 10970790.
- (11Z)-eicosenoyl-CoA + H+ + malonyl-CoA => 3-oxo-13cis-docosenoyl-CoA + CO2 + CoA in the cytosol. MAR02315 (EC 2.3.1.199), encoded by ELOVL5 or ELOVL1 or ELOVL4 or ELOVL3 or ELOVL7 or ELOVL6 or ELOVL2. PMID 10970790.
- 3-oxo-13cis-docosenoyl-CoA + H+ + NADPH => 3(S)-hydroxy-13-cis-docosenoyl-CoA + NADP+ in the cytosol. MAR02317 (EC 1.1.1.330), encoded by HSD17B12. PMID 10970790.
- 3(S)-hydroxy-13-cis-docosenoyl-CoA => H2O + trans,cis-2,13-docosadienoyl-CoA in the cytosol. MAR02319 (EC 4.2.1.134), encoded by HACD3 or HIGD2A or HACD1 or HACD4 or HACD2. PMID 10970790.
- H+ + NADPH + trans,cis-2,13-docosadienoyl-CoA => (13Z)-docosenoyl-CoA + NADP+ in the cytosol. MAR02321 (EC 1.3.1.93), encoded by TECR or TECRL. PMID 10970790.
- (13Z)-docosenoyl-CoA + H+ + malonyl-CoA => 3-oxo-cis-15-tetracosaenoyl-CoA + CO2 + CoA in the cytosol. MAR02324 (EC 2.3.1.199), encoded by ELOVL5 or ELOVL1 or ELOVL4 or ELOVL3 or ELOVL7 or ELOVL6 or ELOVL2. PMID 10970790.
- 3-oxo-cis-15-tetracosaenoyl-CoA + H+ + NADPH => 3(S)-hydroxy-cis-15-tetracosaenoyl-CoA + NADP+ in the cytosol. MAR02326 (EC 1.1.1.330), encoded by HSD17B12. PMID 10970790.
- 3(S)-hydroxy-cis-15-tetracosaenoyl-CoA => H2O + trans,cis-2,15-tetracosadienoyl-CoA in the cytosol. MAR02328 (EC 4.2.1.134), encoded by HACD3 or HIGD2A or HACD1 or HACD4 or HACD2. PMID 10970790.
- H+ + NADPH + trans,cis-2,15-tetracosadienoyl-CoA => (15Z)-tetracosenoyl-CoA + NADP+ in the cytosol. MAR02330 (EC 1.3.1.93), encoded by TECR or TECRL. PMID 10970790.
- (15Z)-tetracosenoyl-CoA + H+ + malonyl-CoA => 3-oxo-hexacosenoyl-CoA + CO2 + CoA in the cytosol. MAR02332 (EC 2.3.1.199), encoded by ELOVL5 or ELOVL1 or ELOVL4 or ELOVL3 or ELOVL7 or ELOVL6 or ELOVL2. PMID 10970790.
- 3-oxo-hexacosenoyl-CoA + H+ + NADPH => 3(S)-hydroxy-hexacosenoyl-CoA + NADP+ in the cytosol. MAR02334 (EC 1.1.1.330), encoded by HSD17B12. PMID 10970790.
- 3(S)-hydroxy-hexacosenoyl-CoA => H2O + trans,cis-2,17-hexacosadienoyl-CoA in the cytosol. MAR02336 (EC 4.2.1.134), encoded by HACD3 or HIGD2A or HACD1 or HACD4 or HACD2. PMID 10970790.
- H+ + NADPH + trans,cis-2,17-hexacosadienoyl-CoA => hexacosenoyl-CoA + NADP+ in the cytosol. MAR02338 (EC 1.3.1.93), encoded by TECR or TECRL. PMID 10970790.
- cis-vaccenoyl-CoA + H+ + malonyl-CoA => 3-oxo-13-cis-eicosenoyl-CoA + CO2 + CoA in the cytosol. MAR02342 (EC 2.3.1.199), encoded by ELOVL5 or ELOVL1 or ELOVL4 or ELOVL3 or ELOVL7 or ELOVL6 or ELOVL2. PMID 10970790.
- 3-oxo-13-cis-eicosenoyl-CoA + H+ + NADPH => 3(S)-hydroxy-13-cis-eicosenoyl-CoA + NADP+ in the cytosol. MAR02343 (EC 1.1.1.330), encoded by HSD17B12. PMID 10970790.
- 3(S)-hydroxy-13-cis-eicosenoyl-CoA => H2O + trans,cis-2,13-eicosadienoyl-CoA in the cytosol. MAR02344 (EC 4.2.1.134), encoded by HACD3 or HIGD2A or HACD1 or HACD4 or HACD2. PMID 10970790.
- H+ + NADPH + trans,cis-2,13-eicosadienoyl-CoA => (13Z)-eicosenoyl-CoA + NADP+ in the cytosol. MAR02345 (EC 1.3.1.93), encoded by TECR or TECRL. PMID 10970790.
- (7Z)-octadecenoyl-CoA + H+ + malonyl-CoA => 3-oxo-9-cis-eicosenoyl-CoA + CO2 + CoA in the cytosol. MAR02347 (EC 2.3.1.199), encoded by ELOVL5 or ELOVL1 or ELOVL4 or ELOVL3 or ELOVL7 or ELOVL6 or ELOVL2. PMID 10970790.
- 3-oxo-9-cis-eicosenoyl-CoA + H+ + NADPH => 3(S)-hydroxy-9-cis-eicosenoyl-CoA + NADP+ in the cytosol. MAR02348 (EC 1.1.1.330), encoded by HSD17B12. PMID 10970790.
- 3(S)-hydroxy-9-cis-eicosenoyl-CoA => H2O + trans,cis-2,9-eicosadienoyl-CoA in the cytosol. MAR02349 (EC 4.2.1.134), encoded by HACD3 or HIGD2A or HACD1 or HACD4 or HACD2. PMID 10970790.
- H+ + NADPH + trans,cis-2,9-eicosadienoyl-CoA => 9-eicosenoyl-CoA + NADP+ in the cytosol. MAR02350 (EC 1.3.1.93), encoded by TECR or TECRL. PMID 10970790.
- 9-eicosenoyl-CoA + H+ + malonyl-CoA => 3-oxo-11cis-docosenoyl-CoA + CO2 + CoA in the cytosol. MAR02353 (EC 2.3.1.199), encoded by ELOVL5 or ELOVL1 or ELOVL4 or ELOVL3 or ELOVL7 or ELOVL6 or ELOVL2. PMID 10970790.
- 3-oxo-11cis-docosenoyl-CoA + H+ + NADPH => 3(S)-hydroxy-11-cis-docosenoyl-CoA + NADP+ in the cytosol. MAR02354 (EC 1.1.1.330), encoded by HSD17B12. PMID 10970790.
- 3(S)-hydroxy-11-cis-docosenoyl-CoA => H2O + trans,cis-2,11-docosadienoyl-CoA in the cytosol. MAR02355 (EC 4.2.1.134), encoded by HACD3 or HIGD2A or HACD1 or HACD4 or HACD2. PMID 10970790.
- H+ + NADPH + trans,cis-2,11-docosadienoyl-CoA => (11Z)-docosenoyl-CoA + NADP+ in the cytosol. MAR02356 (EC 1.3.1.93), encoded by TECR or TECRL. PMID 10970790.
- (6Z,9Z)-octadecadienoyl-CoA + H+ + malonyl-CoA => 3-oxo-eicosadienoyl-CoA + CO2 + CoA in the cytosol. MAR02361 (EC 2.3.1.199), encoded by ELOVL5 or ELOVL1 or ELOVL4 or ELOVL3 or ELOVL7 or ELOVL6 or ELOVL2. PMID 10970790.
- 3-oxo-eicosadienoyl-CoA + H+ + NADPH => 3(S)-hydroxy-3-oxo-eicosadienoyl-CoA + NADP+ in the cytosol. MAR02362 (EC 1.1.1.330), encoded by HSD17B12. PMID 10970790.
- 3(S)-hydroxy-3-oxo-eicosadienoyl-CoA => H2O + trans,cis-2,8,11-eicosatrienoyl-CoA in the cytosol. MAR02363 (EC 4.2.1.134), encoded by HACD3 or HIGD2A or HACD1 or HACD4 or HACD2. PMID 10970790.
- H+ + NADPH + trans,cis-2,8,11-eicosatrienoyl-CoA => (8Z,11Z)-eicosadienoyl-CoA + NADP+ in the cytosol. MAR02364 (EC 1.3.1.93), encoded by TECR or TECRL. PMID 10970790.

Genes: ELOVL5, ELOVL1, ELOVL4, ELOVL3, ELOVL7, ELOVL6, ELOVL2, HSD17B12, HACD3, HIGD2A, HACD1, HACD4, HACD2, TECR, TECRL